SI3_iJN1411final_flux_w_rhamnolipid_biosynthesis (liaochen1988/Source_code_for_Pseudomonas_Metabolomics_Paper): Alanine and Aspartate Metabolism
Organism: Pseudomonas putida KT2440
9 reactions and 14 genes.
The model file names no subsystems; reactions are grouped by the subsystem or pathway that their identifiers have in BiGG, VMH, KEGG or MetaCyc, so a group may be only a fragment of its pathway.

- L Alanine <-> D Alanine in the cytosol. alanine racemase (EC 5.1.1.1), encoded by PP_5269 or PP_3722.
- D Alanine + FAD + H2O -> FADH2 + Ammonium + Pyruvate in the cytosol. D Amino acid dehydrogenase (EC 1.4.99.1), encoded by PP_4434 or PP_5270.
- 2 Oxoglutarate + L Alanine <-> L Glutamate + Pyruvate in the cytosol. L alanine transaminase (EC 2.6.1.2), encoded by PP_1872 or PP_0817.
- 2 Oxoglutarate + L Aspartate <-> L Glutamate + Oxaloacetate in the cytosol. aspartate transaminase (EC 2.6.1.1), encoded by PP_3721 or PP_1972.
- L Asparagine + H2O -> L Aspartate + Ammonium in the periplasm. L asparaginase (EC 3.5.1.1), encoded by PP_2453.
- L Asparagine + H2O -> L Aspartate + Ammonium in the cytosol. L asparaginase (EC 3.5.1.1), encoded by PP_0495 or PP_1160.
- L Aspartate + ATP + L Glutamine + H2O -> AMP + L Asparagine + L Glutamate + H + Diphosphate in the cytosol. asparagine synthase glutamine hydrolysing (EC 6.3.5.4), encoded by PP_1750.
- L Aspartate + H2O + O2 -> Hydrogen peroxide + Ammonium + Oxaloacetate in the cytosol. L aspartate oxidase (EC 1.4.3.16), encoded by PP_1426.
- L Aspartate -> Fumarate + Ammonium in the cytosol. L aspartase (EC 4.3.1.1), encoded by PP_5338.

Genes: PP_5269, PP_3722, PP_1872, PP_0817, PP_0495, PP_1160, PP_2453, PP_1750, PP_1426, PP_5338, PP_3721, PP_1972, PP_4434, PP_5270